One subsystem of 1262761.0 (lanl/friendlyNets), a genome-scale metabolic model of Butyrivibrio sp. CAG:318: 7 reactions and 6 genes.
The model file names no subsystems; reactions are grouped by the subsystem or pathway that their identifiers have in BiGG, VMH, KEGG or MetaCyc, so a group may be only a fragment of its pathway.

1. ATP:4-amino-5-hydroxymethyl-2-methylpyrimidine 5-phosphotransferase, EC 2.7.1.49
   Toxopyrimidine + ATP -> 4-Amino-5-phosphomethyl-2-methylpyrimidine + ADP + H+  (cytosol)
   Genes: CDC37120.1

2. ATP:4-amino-2-methyl-5-phosphomethylpyrimidine phosphotransferase, EC 2.7.4.7
   ATP + H+ + 4-Amino-5-phosphomethyl-2-methylpyrimidine -> ADP + 4-Amino-2-methyl-5-diphosphomethylpyrimidine  (cytosol)
   Genes: CDC37120.1

3. 2-methyl-4-amino-5-hydroxymethylpyrimidine-diphosphate:4-methyl-5-(2-phosphoethyl)-thiazole 2-methyl-4-aminopyridine-5-methenyltransferase, EC 2.5.1.3
   4-Methyl-5--2-phosphoethyl-thiazole + 4-Amino-2-methyl-5-diphosphomethylpyrimidine -> Thiamine phosphate + PPi  (cytosol)
   Genes: CDC37122.1

4. thiamine-phosphate diphosphorylase, EC 2.5.1.3
   2-(2-Carboxy-4-methylthiazol-5-yl)ethyl phosphate + 2 H+ + 4-Amino-2-methyl-5-diphosphomethylpyrimidine -> CO2 + PPi + Thiamine phosphate  (cytosol)
   Genes: CDC37122.1

5. ATP:thiamine diphosphotransferase, EC 2.7.6.2
   Thiamin + ATP -> TPP + AMP + H+  (cytosol)
   Genes: CDC36040.1

6. 1-Deoxy-D-xylulose-5-phosphate pyruvate-lyase (carboxylating), EC 2.2.1.7
   Pyruvate + H+ + Glyceraldehyde3-phosphate -> CO2 + 1-deoxy-D-xylulose5-phosphate  (cytosol)
   Genes: CDC36711.1 or CDC38448.1

7. ATP:4-methyl-5-(2-hydroxyethyl)-thiazole 2-phosphotransferase, EC 2.7.1.50
   4-Methyl-5--2-hydroxyethyl-thiazole + ATP -> ADP + H+ + 4-Methyl-5--2-phosphoethyl-thiazole  (cytosol)
   Genes: CDC37113.1

Genes: CDC37122.1, CDC37120.1, CDC36040.1, CDC36711.1, CDC38448.1, CDC37113.1

Subsystem: Thiamine metabolism